Glycolysis / Gluconeogenesis in Bacillus subtilis subsp. subtilis str. 168
Subsystem of AzH1_transposed_filled_constrained (YahyaFarooqi/AntiGEM), a genome-scale metabolic model of Bacillus subtilis subsp. subtilis str. 168. It holds 10 reactions and 14 genes.
The model file names no subsystems; reactions are grouped by the subsystem or pathway that their identifiers have in BiGG, VMH, KEGG or MetaCyc, so a group may be only a fragment of its pathway.

reaction | equation | compartment | EC | gene rule | PMID
PGI: Glucose-6-phosphate isomerase | D-Glucose 6-phosphate => D-Fructose 6-phosphate | cytosol | 5.3.1.9 | pgi [BSU31350] | -
PFK: Phosphofructokinase | ATP + D-Fructose 6-phosphate => ADP + D-Fructose 1,6-bisphosphate + H+ | cytosol | 2.7.1.11 | pfkA [BSU29190] | -
FBA: Fructose-bisphosphate aldolase | D-Fructose 1,6-bisphosphate => Dihydroxyacetone phosphate + Glyceraldehyde 3-phosphate | cytosol | 4.1.2.13 | iolJ [BSU39670] or fbaA [BSU37120] | -
TPI: Triose-phosphate isomerase | Dihydroxyacetone phosphate => Glyceraldehyde 3-phosphate | cytosol | 5.3.1.1 | tpiA [BSU33920] | -
GAPD: Glyceraldehyde-3-phosphate dehydrogenase | Glyceraldehyde 3-phosphate + NAD+ + Phosphate => 3-Phospho-D-glyceroyl phosphate + H+ + NADH | cytosol | 1.2.1.12, 1.2.1.59 | gapA [BSU33940] | -
PGK: Phosphoglycerate kinase | 3-Phospho-D-glyceroyl phosphate + ADP => 3-Phospho-D-glycerate + ATP | cytosol | 2.7.2.3 | pgk [BSU33930] | -
PGM: Phosphoglycerate mutase | 3-Phospho-D-glycerate => D-Glycerate 2-phosphate | cytosol | 5.4.2.1, 5.4.2.11, 5.4.2.12 | pgm [BSU33910] | -
ENO: Enolase | D-Glycerate 2-phosphate => H2O + Phosphoenolpyruvate | cytosol | 4.2.1.11 | eno [BSU33900] | -
PYK: Pyruvate kinase | ADP + H+ + Phosphoenolpyruvate => ATP + Pyruvate | cytosol | 2.7.1.40 | pyk [BSU29180] | -
PDH: Pyruvate dehydrogenase | CoA + NAD+ + Pyruvate => Acetyl-CoA + CO2 + NADH | cytosol | 1.8.1.4, 1.2.1.51, 1.2.4.1, 2.3.1.12 | pdhA [BSU14580] and pdhB [BSU14590] and pdhC [BSU14600] and pdhD [BSU14610] | -

Genes: iolJ, fbaA, gapA, eno, pgi, pyk, tpiA, pdhA, pdhB, pdhC, pdhD, pfkA, pgk, pgm